modelS_change_2_remove_GLUN_reaction_120917 (tjasakumelj/gem_sco): Oxidative Phosphorylation
Organism: Streptomyces coelicolor A3(2)
9 reactions and 44 genes.
The model file names no subsystems; reactions are grouped by the subsystem or pathway that their identifiers have in BiGG, VMH, KEGG or MetaCyc, so a group may be only a fragment of its pathway.

- ADP [cytoplasm] + Phosphate [cytoplasm] + 4 H+ [extracellular] <-> 3 H+ [cytoplasm] + H2O [cytoplasm] + ATP [cytoplasm]. ATP synthase (four protons for one ATP) (EC 3.6.3.14), encoded by (SCO5369 and SCO5368 and SCO5367 and SCO5374 and SCO5373 and SCO5372 and SCO5371 and SCO5370 and SCO5366) or (SCO5369 and SCO5368 and SCO5367 and SCO5374 and SCO5373 and SCO5372 and SCO5371 and SCO5370).
- NADPH + NAD+ -> NADP+ + NADH in the cytoplasm. NAD transhydrogenase (EC 1.6.1.1, 1.6.1.2, 1.6.1.3), encoded by SCO7622 and SCO7623.
- NADP+ [cytoplasm] + NADH [cytoplasm] + 2 H+ [extracellular] -> NADPH [cytoplasm] + 2 H+ [cytoplasm] + NAD+ [cytoplasm]. NAD(P) transhydrogenase (EC 1.6.1.1), encoded by SCO7622 and SCO7623.
- NADPH + H+ + Oxidized thioredoxin -> NADP+ + Reduced thioredoxin in the cytoplasm. thioredoxin reductase (NADPH) (EC 1.6.4.5, 1.8.1.9), encoded by (SCO3890 or SCO6834 or SCO7298) and (SCO0885 or SCO3889 or SCO5419 or SCO5438).
- 2 H+ [cytoplasm] + Menaquinol 9 [cytoplasm] + Nitrate [cytoplasm] -> H2O [cytoplasm] + Menaquinone 9 [cytoplasm] + 2 H+ [extracellular] + Nitrite [cytoplasm]. Nitrate reductase (menaquinol-9), encoded by (SCO0216 and SCO0217 and SCO0218 and SCO0219) or (SCO4947 and SCO4948 and SCO4949 and SCO4950) or (SCO6532 and SCO6533 and SCO6534 and SCO6535) or SCO2473.
- Glycerol 3-phosphate + Menaquinone 9 -> Dihydroxyacetone phosphate + Menaquinol 9 in the cytoplasm. glycerol-3-phosphate dehydrogenase (menaquinone-9), encoded by SCO0670 or SCO1661 or SCO4774 or (SCO7005 and SCO7006).
- 2 O2 + Menaquinol 9 -> 2 H+ + Menaquinone 9 + 2 Superoxide anion in the cytoplasm. quinol monooxygenase (menaquinol 9), spontaneous (no gene).
- H+ + NADH + Menaquinone 9 -> NAD+ + Menaquinol 9 in the cytoplasm. NADH dehydrogenase (menaquinone-9 & 0 protons), encoded by SCO3092 or SCO7101 or SCO7319 or SCO6496 or SCO0158 or SCO4119.
- 5 H+ + 3 NADH + Nitrite -> 2 H2O + 3 NAD+ + Ammonium in the cytoplasm. nitrite Reductase (NADH) (EC 1.7.1.15, 1.7.1.4), encoded by SCO2487 and SCO2488.

Genes: SCO0216, SCO0217, SCO0218, SCO0219, SCO4947, SCO4948, SCO4949, SCO4950, SCO6532, SCO6533, SCO6534, SCO6535, SCO2473, SCO5369, SCO5368, SCO5367, SCO5374, SCO5373, SCO5372, SCO5371, SCO5370, SCO5366, SCO0670, SCO1661, SCO4774, SCO7005, SCO7006, SCO3092, SCO7101, SCO7319, SCO6496, SCO0158, SCO4119, SCO7622, SCO7623, SCO2487, SCO2488, SCO3890, SCO6834, SCO7298, SCO0885, SCO3889, SCO5419, SCO5438